Lactobacillus acetotolerans strain UBA4886 (Tjmoutinho/Lactobacillus): Transport
Organism: Lactobacillus acetotolerans
100 reactions and 44 genes.
The model file names no subsystems; reactions are grouped by the subsystem or pathway that their identifiers have in BiGG, VMH, KEGG or MetaCyc, so a group may be only a fragment of its pathway.

- H2O [cytosol] + ATP [cytosol] + L-methionine R-oxide [extracellular] => ADP [cytosol] + Phosphate [cytosol] + H+ [cytosol] + L-methionine R-oxide [cytosol]. L-methionine R-oxide transport via ABC system, encoded by 1600_._16_._peg_._1200 and 1600_._16_._peg_._1202.
- H2O [cytosol] + ATP [cytosol] + Pb [cytosol] => ADP [cytosol] + Phosphate [cytosol] + H+ [cytosol] + Pb [extracellular]. Lead (Pb+2) ABC transporter, encoded by 1600_._16_._peg_._387 or 1600_._16_._peg_._639 or 1600_._16_._peg_._888.
- Glycine [extracellular] + H+ [extracellular] <=> Glycine [cytosol] + H+ [cytosol]. glycine transport in/out via proton symport (EC 2.A.3.1.-), encoded by 1600_._16_._peg_._1211.
- H2O [cytosol] + ATP [cytosol] + L-alanylglycine [extracellular] => ADP [cytosol] + Phosphate [cytosol] + H+ [cytosol] + L-alanylglycine [cytosol]. oligopeptide-transporting ATPase (EC 3.6.3.23, 3.A.1.5.-), encoded by 1600_._16_._peg_._1335 or 1600_._16_._peg_._1332 or (1600_._16_._peg_._1329 or 1600_._16_._peg_._1331 or 1600_._16_._peg_._731).
- H2O [cytosol] + ATP [cytosol] + ala-L-Thr-L [extracellular] => ADP [cytosol] + Phosphate [cytosol] + H+ [cytosol] + ala-L-Thr-L [cytosol]. Dipeptide transport via ABC system (ala-thr) (EC 3.A.1.5.-), encoded by 1600_._16_._peg_._1335 or 1600_._16_._peg_._1332 or (1600_._16_._peg_._1329 or 1600_._16_._peg_._1331 or 1600_._16_._peg_._731).
- H2O [cytosol] + ATP [cytosol] + ala-L-glu-L [extracellular] => ADP [cytosol] + Phosphate [cytosol] + H+ [cytosol] + ala-L-glu-L [cytosol]. Dipeptide transport via ABC system (ala-glu) (EC 3.A.1.5.-), encoded by 1600_._16_._peg_._1335 or 1600_._16_._peg_._1332 or (1600_._16_._peg_._1329 or 1600_._16_._peg_._1331 or 1600_._16_._peg_._731).
- Phosphoenolpyruvate [cytosol] + Salicin [extracellular] <=> Pyruvate [cytosol] + Salicin-6P [cytosol]. salicin transport via PEP:Pyr PTS, encoded by 1600_._16_._peg_._183 or 1600_._16_._peg_._184.
- Phosphoenolpyruvate [cytosol] + GLUM [extracellular] <=> Pyruvate [cytosol] + D-Glucosamine phosphate [cytosol]. D-glucosamine transport via PEP:Pyr PTS, encoded by 1600_._16_._peg_._183 or 1600_._16_._peg_._184.
- Phosphoenolpyruvate [cytosol] + D-Fructose [extracellular] <=> Pyruvate [cytosol] + D-fructose-1-phosphate [cytosol]. D-fructose transport via PEP:Pyr PTS, encoded by (1600_._16_._peg_._183 or 1600_._16_._peg_._184) and 1600_._16_._peg_._506 and 1600_._16_._peg_._506 and 1600_._16_._peg_._506.
- Phosphoenolpyruvate [cytosol] + D-Mannitol [extracellular] <=> Pyruvate [cytosol] + D-mannitol-1-phosphate [cytosol]. mannitol transport via PEP:Pyr PTS, encoded by (1600_._16_._peg_._183 or 1600_._16_._peg_._184) and 1600_._16_._peg_._23.
- Phosphoenolpyruvate [cytosol] + Maltose [extracellular] <=> Pyruvate [cytosol] + maltose-6-phosphate [cytosol]. maltose transport via PEP:Pyr PTS, encoded by 1600_._16_._peg_._183 or 1600_._16_._peg_._184.
- Phosphoenolpyruvate [cytosol] + Sucrose [extracellular] <=> Pyruvate [cytosol] + 6-Phosphosucrose [cytosol]. sucrose transport via PEP:Pyr PTS, encoded by 1600_._16_._peg_._183 or 1600_._16_._peg_._184.
- Phosphoenolpyruvate [cytosol] + Dulcose [extracellular] <=> Pyruvate [cytosol] + Galactitol 1-phosphate [cytosol]. Galactitol transport via PEP:Pyr PTS, encoded by 1600_._16_._peg_._183 or 1600_._16_._peg_._184.
- Phosphoenolpyruvate [cytosol] + N-Acetyl-D-glucosamine [extracellular] <=> Pyruvate [cytosol] + N-Acetyl-D-glucosamine 6-phosphate [cytosol]. N-Acetyl-D-glucosamine transport via PEP:Pyr PTS, encoded by 1600_._16_._peg_._183 or 1600_._16_._peg_._184.
- Phosphoenolpyruvate [cytosol] + Ursin [extracellular] <=> Pyruvate [cytosol] + Arbutin-6P [cytosol]. arbutin transport via PEP:Pyr PTS, encoded by 1600_._16_._peg_._183 or 1600_._16_._peg_._184.
- Phosphoenolpyruvate [cytosol] + Sorbitol [extracellular] <=> Pyruvate [cytosol] + Sorbitol 6-phosphate [cytosol]. D-sorbitol transport via PEP:Pyr PTS, encoded by 1600_._16_._peg_._183 or 1600_._16_._peg_._184.
- Phosphoenolpyruvate [cytosol] + D-Mannose [extracellular] <=> Pyruvate [cytosol] + D-mannose-6-phosphate [cytosol]. D-mannose transport via PEP:Pyr PTS, encoded by 1600_._16_._peg_._1209 or ((1600_._16_._peg_._183 or 1600_._16_._peg_._184) and 1600_._16_._peg_._1207 and 1600_._16_._peg_._1207 and 1600_._16_._peg_._1208).
- D-Glucose [extracellular] + Phosphoenolpyruvate [cytosol] <=> Pyruvate [cytosol] + D-glucose-6-phosphate [cytosol]. D-glucose transport via PEP:Pyr PTS, encoded by 1600_._16_._peg_._183 or 1600_._16_._peg_._184.
- Phosphoenolpyruvate [cytosol] + TRHL [extracellular] <=> Pyruvate [cytosol] + Trehalose 6-phosphate [cytosol]. trehalose transport via PEP:Pyr PTS, encoded by (1600_._16_._peg_._183 or 1600_._16_._peg_._184) and 1600_._16_._peg_._195 and 1600_._16_._peg_._195.
- Phosphoenolpyruvate [cytosol] + CELB [extracellular] <=> Pyruvate [cytosol] + cellobiose 6-phoshate [cytosol]. cellobiose transport via PEP:Pyr PTS, encoded by (1600_._16_._peg_._1074 or 1600_._16_._peg_._73 or 1600_._16_._peg_._778 or 1600_._16_._peg_._956) or 1600_._16_._peg_._1071.
- H2O [cytosol] + ATP [cytosol] + Cd2+ [cytosol] => ADP [cytosol] + Phosphate [cytosol] + H+ [cytosol] + Cd2+ [extracellular]. Cadmium-translocating P-type ATPase (EC 3.6.3.3, 3.6.3.46, 3.A.3.-.-), encoded by 1600_._16_._peg_._387 or 1600_._16_._peg_._639 or 1600_._16_._peg_._888.
- H2O [cytosol] + ATP [cytosol] + Glycerol-3-phosphate [extracellular] => ADP [cytosol] + Phosphate [cytosol] + H+ [cytosol] + Glycerol-3-phosphate [cytosol]. ATP phosphohydrolase (glycerol-3-phosphate-importing) (EC 3.6.3.20, 7.6.2.j), encoded by 1600_._16_._peg_._948 or 1600_._16_._peg_._362.
- H2O [cytosol] => H2O [extracellular]. H2Ot5, no gene assigned.
- H2O [cytosol] + ATP [cytosol] + Cys-Gly [extracellular] => ADP [cytosol] + Phosphate [cytosol] + H+ [cytosol] + Cys-Gly [cytosol]. oligopeptide-transporting ATPase (EC 3.6.3.23, 3.A.1.5.-), encoded by 1600_._16_._peg_._1335 or 1600_._16_._peg_._1332 or (1600_._16_._peg_._1329 or 1600_._16_._peg_._1331 or 1600_._16_._peg_._731).
- H2O [cytosol] + ATP [cytosol] + Gly-Met [extracellular] => ADP [cytosol] + Phosphate [cytosol] + H+ [cytosol] + Gly-Met [cytosol]. oligopeptide-transporting ATPase (EC 3.6.3.23, 3.A.1.5.-), encoded by 1600_._16_._peg_._1335 or 1600_._16_._peg_._1332 or (1600_._16_._peg_._1329 or 1600_._16_._peg_._1331 or 1600_._16_._peg_._731).
- H2O [cytosol] + ATP [cytosol] + L-Methionine [extracellular] => ADP [cytosol] + Phosphate [cytosol] + L-Methionine [cytosol] + H+ [cytosol]. nonpolar-amino-acid-transporting ATPase (EC 3.6.3.22), encoded by 1600_._16_._peg_._1200 and 1600_._16_._peg_._1202.
- H2O [cytosol] + ATP [cytosol] + Choline sulfate [extracellular] => ADP [cytosol] + Phosphate [cytosol] + H+ [cytosol] + Choline sulfate [cytosol]. Choline ABC transport, encoded by 1600_._16_._peg_._753.
- H2O [cytosol] + ATP [cytosol] + Zn2+ [extracellular] => ADP [cytosol] + Phosphate [cytosol] + Zn2+ [cytosol] + H+ [cytosol]. zinc transport via ABC system (EC 3.A.1.15.-, 7.2.2.s), encoded by 1600_._16_._peg_._814.
- H2O [cytosol] + ATP [cytosol] + Choline [extracellular] => ADP [cytosol] + Phosphate [cytosol] + H+ [cytosol] + Choline [cytosol]. choline transport via ABC system, encoded by 1600_._16_._peg_._753.
- H2O [cytosol] + ATP [cytosol] + ala-L-asp-L [extracellular] => ADP [cytosol] + Phosphate [cytosol] + H+ [cytosol] + ala-L-asp-L [cytosol]. oligopeptide-transporting ATPase (EC 3.6.3.23, 3.A.1.5.-), encoded by 1600_._16_._peg_._1335 or 1600_._16_._peg_._1332 or (1600_._16_._peg_._1329 or 1600_._16_._peg_._1331 or 1600_._16_._peg_._731).
- H2O [cytosol] + ATP [cytosol] + Gly-Phe [extracellular] => ADP [cytosol] + Phosphate [cytosol] + H+ [cytosol] + Gly-Phe [cytosol]. Gly-Phe ABC transporters (EC 3.A.1.5.-), encoded by 1600_._16_._peg_._1335 or 1600_._16_._peg_._1332 or (1600_._16_._peg_._1329 or 1600_._16_._peg_._1331 or 1600_._16_._peg_._731).
- H+ [extracellular] + D-Serine [extracellular] <=> H+ [cytosol] + D-Serine [cytosol]. D-serine transport via proton symport (EC 2.A.3.1.-), encoded by 1600_._16_._peg_._1211.
- L-Glutamate [extracellular] + GABA [cytosol] <=> L-Glutamate [cytosol] + GABA [extracellular]. 4-aminobutyrate/glutamate antiport, encoded by 1600_._16_._peg_._757.
- L-Serine [extracellular] + H+ [extracellular] <=> L-Serine [cytosol] + H+ [cytosol]. SERt2 (EC 2.A.42.-.-), encoded by 1600_._16_._peg_._1211.
- H2O [cytosol] + ATP [cytosol] + D-Methionine [extracellular] => ADP [cytosol] + Phosphate [cytosol] + H+ [cytosol] + D-Methionine [cytosol]. D-methionine transport via ABC system (EC 7.4.2.j), encoded by 1600_._16_._peg_._1200 and 1600_._16_._peg_._1202.
- H2O [cytosol] + ATP [cytosol] + Butyro-betaine [extracellular] => ADP [cytosol] + Phosphate [cytosol] + H+ [cytosol] + Butyro-betaine [cytosol]. Butyro-betaine ABC transport, encoded by 1600_._16_._peg_._699 and 1600_._16_._peg_._699.
- H2O [cytosol] + ATP [cytosol] + Gly-Cys [extracellular] => ADP [cytosol] + Phosphate [cytosol] + H+ [cytosol] + Gly-Cys [cytosol]. Gly-Cys ABC transporters (EC 3.A.1.5.-), encoded by 1600_._16_._peg_._1335 or 1600_._16_._peg_._1332 or (1600_._16_._peg_._1329 or 1600_._16_._peg_._1331 or 1600_._16_._peg_._731).
- H+ [extracellular] + XAN [extracellular] <=> H+ [cytosol] + XAN [cytosol]. Xanthine ion-coupled transport (EC 2.A.40.-.-), encoded by 1600_._16_._peg_._263.
- H2O [cytosol] + ATP [cytosol] + Gly-Gln [extracellular] => ADP [cytosol] + Phosphate [cytosol] + H+ [cytosol] + Gly-Gln [cytosol]. oligopeptide-transporting ATPase (EC 3.6.3.23, 3.A.1.5.-), encoded by 1600_._16_._peg_._1335 or 1600_._16_._peg_._1332 or (1600_._16_._peg_._1329 or 1600_._16_._peg_._1331 or 1600_._16_._peg_._731).
- H+ [extracellular] + Riboflavin [extracellular] <=> H+ [cytosol] + Riboflavin [cytosol]. riboflavin transport in via proton symport, encoded by 1600_._16_._peg_._153.
- H+ [extracellular] + D-Alanine [extracellular] <=> H+ [cytosol] + D-Alanine [cytosol]. D-alanine transport via proton symport (EC 2.A.3.1.-), encoded by 1600_._16_._peg_._1211 or 1600_._16_._peg_._1211.
- L-Malate [extracellular] + Na+ [extracellular] <=> L-Malate [cytosol] + Na+ [cytosol]. Na+/malate symporter, encoded by 1600_._16_._peg_._641.
- H+ [extracellular] + L-Malate [extracellular] <=> H+ [cytosol] + L-Malate [cytosol]. Maltose permease MAL31 (EC 2.A.56.-.-), encoded by 1600_._16_._peg_._641.
- H2O [cytosol] + ATP [cytosol] + BET [extracellular] => ADP [cytosol] + Phosphate [cytosol] + H+ [cytosol] + BET [cytosol]. Glycine betaine transport via ABC system (EC 3.A.1.12.-), encoded by 1600_._16_._peg_._699 and 1600_._16_._peg_._699.
- H2O [cytosol] + ATP [cytosol] + Gly-Tyr [extracellular] => ADP [cytosol] + Phosphate [cytosol] + H+ [cytosol] + Gly-Tyr [cytosol]. Gly-Try ABC transporters (EC 3.A.1.5.-), encoded by 1600_._16_._peg_._1335 or 1600_._16_._peg_._1332 or (1600_._16_._peg_._1329 or 1600_._16_._peg_._1331 or 1600_._16_._peg_._731).
- H2O [cytosol] + ATP [cytosol] + fe3 [extracellular] => ADP [cytosol] + Phosphate [cytosol] + H+ [cytosol] + fe3 [cytosol]. ATP phosphohydrolase (ferric-ion-transporting) (EC 3.6.3.30, 7.2.2.e), no gene assigned.
- H+ [cytosol] + Na+ [extracellular] <=> H+ [extracellular] + Na+ [cytosol]. Proton sodium antiport, encoded by 1600_._16_._peg_._1232 or 1600_._16_._peg_._1232.
- Mn2+ [extracellular] + H+ [extracellular] => Mn2+ [cytosol] + H+ [cytosol]. manganese transport in via proton symport (EC 2.A.55.-.-), encoded by 1600_._16_._peg_._754.
- Co2+ [cytosol] <=> Co2+ [extracellular]. cobalt transport in/out via permease (no H+), encoded by 1600_._16_._peg_._358 or 1600_._16_._peg_._359.
- H2O [cytosol] + ATP [cytosol] + ARSENOBETAINE [extracellular] => ADP [cytosol] + Phosphate [cytosol] + H+ [cytosol] + ARSENOBETAINE [cytosol]. arsenobetaine transport in via ABC system, encoded by 1600_._16_._peg_._699 and 1600_._16_._peg_._699.
- H2O [cytosol] + ATP [cytosol] + L-Methionine S-oxide [extracellular] => ADP [cytosol] + Phosphate [cytosol] + H+ [cytosol] + L-Methionine S-oxide [cytosol]. L-methionine S-oxide transport via ABC system, encoded by 1600_._16_._peg_._1200 and 1600_._16_._peg_._1202.
- 2-Oxoglutarate [extracellular] + H+ [extracellular] <=> 2-Oxoglutarate [cytosol] + H+ [cytosol]. Transport of a-ketoglutarate, extracellular (EC 2.A.1.6.-), encoded by 1600_._16_._peg_._641.
- H2O [cytosol] + ATP [cytosol] + Hg2+ [cytosol] => ADP [cytosol] + Phosphate [cytosol] + H+ [cytosol] + Hg2+ [extracellular]. Mercury (Hg+2) ABC transporter, encoded by 1600_._16_._peg_._387 or 1600_._16_._peg_._639 or 1600_._16_._peg_._888.
- H2O [cytosol] + ATP [cytosol] + Ala-Leu [extracellular] => ADP [cytosol] + Phosphate [cytosol] + H+ [cytosol] + Ala-Leu [cytosol]. oligopeptide-transporting ATPase (EC 3.6.3.23, 3.A.1.5.-), encoded by 1600_._16_._peg_._1335 or 1600_._16_._peg_._1332 or (1600_._16_._peg_._1329 or 1600_._16_._peg_._1331 or 1600_._16_._peg_._731).
- H2O [cytosol] + ATP [cytosol] + gly-asp-L [extracellular] => ADP [cytosol] + Phosphate [cytosol] + H+ [cytosol] + gly-asp-L [cytosol]. oligopeptide-transporting ATPase (EC 3.6.3.23), encoded by 1600_._16_._peg_._1335 or 1600_._16_._peg_._1332 or (1600_._16_._peg_._1329 or 1600_._16_._peg_._1331 or 1600_._16_._peg_._731).
- H+ [extracellular] + HYXN [extracellular] <=> H+ [cytosol] + HYXN [cytosol]. Hypoxanthine ion-coupled transport, encoded by 1600_._16_._peg_._389 or 1600_._16_._peg_._390.
- H2O [cytosol] + ATP [cytosol] + crotonobetaine [extracellular] => ADP [cytosol] + Phosphate [cytosol] + H+ [cytosol] + crotonobetaine [cytosol]. Crotono-betaine ABC transport, encoded by 1600_._16_._peg_._699 and 1600_._16_._peg_._699.
- H2O [cytosol] + ATP [cytosol] + gly-pro-L [extracellular] => ADP [cytosol] + Phosphate [cytosol] + H+ [cytosol] + gly-pro-L [cytosol]. Dipeptide transport via ABC system (gly-pro-L) (EC 3.A.1.5.-), encoded by 1600_._16_._peg_._1335 or 1600_._16_._peg_._1332 or (1600_._16_._peg_._1329 or 1600_._16_._peg_._1331 or 1600_._16_._peg_._731).
- H2O [cytosol] + ATP [cytosol] + Gly-Leu [extracellular] => ADP [cytosol] + Phosphate [cytosol] + H+ [cytosol] + Gly-Leu [cytosol]. Gly-Leu ABC transporters (EC 3.A.1.5.-), encoded by 1600_._16_._peg_._1335 or 1600_._16_._peg_._1332 or (1600_._16_._peg_._1329 or 1600_._16_._peg_._1331 or 1600_._16_._peg_._731).
- O2 [extracellular] <=> O2 [cytosol]. O2 transport via diffusion, no gene assigned.
- H2O [cytosol] + ATP [cytosol] + gly-glu-L [extracellular] => ADP [cytosol] + Phosphate [cytosol] + H+ [cytosol] + gly-glu-L [cytosol]. Dipeptide transport via ABC system (gly-glu), encoded by 1600_._16_._peg_._1335 or 1600_._16_._peg_._1332 or (1600_._16_._peg_._1329 or 1600_._16_._peg_._1331 or 1600_._16_._peg_._731).
- H2O [cytosol] + ATP [cytosol] + Ala-Gln [extracellular] => ADP [cytosol] + Phosphate [cytosol] + H+ [cytosol] + Ala-Gln [cytosol]. oligopeptide-transporting ATPase (EC 3.6.3.23, 3.A.1.5.-), encoded by 1600_._16_._peg_._1335 or 1600_._16_._peg_._1332 or (1600_._16_._peg_._1329 or 1600_._16_._peg_._1331 or 1600_._16_._peg_._731).
- H+ [extracellular] + Uracil [extracellular] <=> H+ [cytosol] + Uracil [cytosol]. Uracil permease (EC 2.A.40.-.-), encoded by 1600_._16_._peg_._536.
- H2O [cytosol] + ATP [cytosol] + L-Glutamine [extracellular] => ADP [cytosol] + Phosphate [cytosol] + L-Glutamine [cytosol] + H+ [cytosol]. ATP phosphohydrolase (polar-amino-acid-importing) (EC 3.6.3.21, 7.4.2.1), encoded by 1600_._16_._peg_._985.
- H2O [cytosol] + ATP [cytosol] + met-L-ala-L [extracellular] => ADP [cytosol] + Phosphate [cytosol] + H+ [cytosol] + met-L-ala-L [cytosol]. Dipeptide transport via ABC system (met-ala) (EC 3.A.1.5.-), encoded by 1600_._16_._peg_._1335 or 1600_._16_._peg_._1332 or (1600_._16_._peg_._1329 or 1600_._16_._peg_._1331 or 1600_._16_._peg_._731).
- H2O [cytosol] + ATP [cytosol] + gly-asn-L [extracellular] => ADP [cytosol] + Phosphate [cytosol] + H+ [cytosol] + gly-asn-L [cytosol]. Dipeptide transport via ABC system (gly-asn) (EC 3.A.1.5.-), encoded by 1600_._16_._peg_._1335 or 1600_._16_._peg_._1332 or (1600_._16_._peg_._1329 or 1600_._16_._peg_._1331 or 1600_._16_._peg_._731).
- K+ [extracellular] <=> K+ [cytosol]. Potassium uptake (EC 1.A.1.-.-), encoded by 1600_._16_._peg_._1168.
- H2O [cytosol] + ATP [cytosol] + Ala-His [extracellular] => ADP [cytosol] + Phosphate [cytosol] + H+ [cytosol] + Ala-His [cytosol]. oligopeptide-transporting ATPase (EC 3.6.3.23, 3.A.1.5.-), encoded by 1600_._16_._peg_._1335 or 1600_._16_._peg_._1332 or (1600_._16_._peg_._1329 or 1600_._16_._peg_._1331 or 1600_._16_._peg_._731).
- H2O [cytosol] + ATP [cytosol] + Thiamin [extracellular] => ADP [cytosol] + Phosphate [cytosol] + H+ [cytosol] + Thiamin [cytosol]. thiamine transport via ABC system (EC 7.6.2.p), encoded by 1600_._16_._peg_._1196 and 1600_._16_._peg_._1197.
- CO2 [extracellular] <=> CO2 [cytosol]. CO2 transporter via diffusion, no gene assigned.
- H2O [cytosol] + ATP [cytosol] + Spermidine [extracellular] => ADP [cytosol] + Phosphate [cytosol] + H+ [cytosol] + Spermidine [cytosol]. spermidine transport via ABC system (EC 3.6.3.31), no gene assigned.
- H2O [cytosol] + ATP [cytosol] + Putrescine [extracellular] => ADP [cytosol] + Phosphate [cytosol] + H+ [cytosol] + Putrescine [cytosol]. putrescine transport via ABC system (EC 3.6.3.31), no gene assigned.
- H2O [cytosol] + ATP [cytosol] + L-Isoleucine [extracellular] => ADP [cytosol] + Phosphate [cytosol] + H+ [cytosol] + L-Isoleucine [cytosol]. nonpolar-amino-acid-transporting ATPase (EC 3.6.3.22), no gene assigned.
- H2O [cytosol] + ATP [cytosol] + L-Arginine [extracellular] => ADP [cytosol] + Phosphate [cytosol] + L-Arginine [cytosol] + H+ [cytosol]. ATP phosphohydrolase (polar-amino-acid-importing) (EC 3.6.3.21, 3.A.1.3.-), no gene assigned.
- CoA [extracellular] => CoA [cytosol]. CoA transporter, no gene assigned.
- H+ [extracellular] + Adenosine [extracellular] => H+ [cytosol] + Adenosine [cytosol]. ADNt2r, no gene assigned.
- H+ [extracellular] + ocdca [extracellular] => H+ [cytosol] + ocdca [cytosol]. Octadecanoate transport via proton symport, no gene assigned.
- H2O [cytosol] + ATP [cytosol] + L-Lysine [extracellular] => ADP [cytosol] + Phosphate [cytosol] + L-Lysine [cytosol] + H+ [cytosol]. ATP phosphohydrolase (polar-amino-acid-importing) (EC 3.6.3.21), no gene assigned.
- L-Tryptophan [extracellular] + H+ [extracellular] => L-Tryptophan [cytosol] + H+ [cytosol]. L-tryptophan transport in via proton symport (EC 2.A.3.1.-), no gene assigned.
- 2 H+ [extracellular] + Dephospho-CoA [extracellular] => 2 H+ [cytosol] + Dephospho-CoA [cytosol]. Dephospho-CoA transporter, no gene assigned.
- Menaquinone 7 [extracellular] => Menaquinone 7 [cytosol]. Menaquinone transport, no gene assigned.
- Sulfate [extracellular] + H+ [extracellular] => Sulfate [cytosol] + H+ [cytosol]. sulfate transport in via proton symport (EC 2.A.53.-.-), no gene assigned.
- Cl- [extracellular] => Cl- [cytosol]. chlorideion transport out via diffusion, no gene assigned.
- H2O [cytosol] + ATP [cytosol] + L-Valine [extracellular] => ADP [cytosol] + Phosphate [cytosol] + H+ [cytosol] + L-Valine [cytosol]. nonpolar-amino-acid-transporting ATPase (EC 3.6.3.22), no gene assigned.
- NAD [cytosol] + 2.8 H+ [extracellular] + 2-Demethylmenaquinol 8 [cytosol] => NADH [cytosol] + 3.8 H+ [cytosol] + 2-Demethylmenaquinone 8 [cytosol]. NADH dehydrogenase (demethylmenaquinone-8 & 2.8 protons) (EC 1.6.5.3), no gene assigned.
- H+ [extracellular] + Guanosine [extracellular] => H+ [cytosol] + Guanosine [cytosol]. Guanosine ion-coupled transport, no gene assigned.
- dGTP [extracellular] => dGTP [cytosol]. Dinucleoside transport (dGTP), no gene assigned.
- H2O [cytosol] + ATP [cytosol] + Heme [extracellular] => ADP [cytosol] + Phosphate [cytosol] + Heme [cytosol] + H+ [cytosol]. Heme transport via ABC system, no gene assigned.
- H2O [cytosol] + ATP [cytosol] + meso-2,6-Diaminopimelate [extracellular] => ADP [cytosol] + Phosphate [cytosol] + H+ [cytosol] + meso-2,6-Diaminopimelate [cytosol]. M-diaminopimelic acid ABC transport (EC 7.4.2.-), no gene assigned.
- H+ [extracellular] + Cytidine [extracellular] => H+ [cytosol] + Cytidine [cytosol]. Transport of cytidine, extracellular, no gene assigned.
- H+ [extracellular] + Folate [extracellular] => H+ [cytosol] + Folate [cytosol]. folate transport via proton simport, no gene assigned.
- NADP [extracellular] => NADP [cytosol]. NADP transporter, no gene assigned.
- H+ [extracellular] + Deoxyadenosine [extracellular] => H+ [cytosol] + Deoxyadenosine [cytosol]. Transport of deoxyadenosine, extracellular, no gene assigned.
- TTP [extracellular] => TTP [cytosol]. dTTP reversible uniport, no gene assigned.
- H+ [extracellular] + Thymidine [extracellular] => H+ [cytosol] + Thymidine [cytosol]. Transport of thymidine, extracellular, no gene assigned.
- Ca2+ [extracellular] + H+ [cytosol] => Ca2+ [cytosol] + H+ [extracellular]. calcium transport in/out via proton antiporter (EC 2.A.19.-.-), no gene assigned.
- H2O [cytosol] + ATP [cytosol] + Cu2+ [extracellular] => ADP [cytosol] + Phosphate [cytosol] + Cu2+ [cytosol] + H+ [cytosol]. Copper transport via ABC system, encoded by 1600_._16_._peg_._387 or 1600_._16_._peg_._639 or 1600_._16_._peg_._888.
- H2O [cytosol] + ATP [cytosol] + Cu2+ [cytosol] => ADP [cytosol] + Phosphate [cytosol] + Cu2+ [extracellular] + H+ [cytosol]. Copper-transporting ATPase (EC 3.6.3.-, 3.6.3.4, 3.A.3.-.-), encoded by 1600_._16_._peg_._387 or 1600_._16_._peg_._639 or 1600_._16_._peg_._888.
- H2O [cytosol] + ATP [cytosol] + Mg [extracellular] => ADP [cytosol] + Phosphate [cytosol] + H+ [cytosol] + Mg [cytosol]. Mg2+-importing ATPase (EC 3.6.3.2, 7.2.2.m), no gene assigned.
- Mg [cytosol] <=> Mg [extracellular]. magnesium transport in/out via permease (no H+) (EC 1.A.35.-.-), encoded by 1600_._16_._peg_._358 or 1600_._16_._peg_._359.